GLYCINE, SERINE, ALANINE AND THREONINE METABOLISM in an organism or community that the file does not name
Subsystem of reduced_model_S22 (LewisLabUCSD/iCHO3K), a genome-scale metabolic model of an organism or community that the file does not name. It holds 23 reactions and 28 genes.

1. 2-Aminoacrylate hydrolysis, EC 4.3.1.17
   h2o + 2-aminoacrylate => ammonium + pyruvate  (cytosol)
   Genes: Sds or Sdsl

2. L-Serine:pyruvate aminotransferase Glycine, serine and threonine metabolism EC:2.6.1.51
   pyruvate + l-serine => l-alanine + hydroxypyruvate  (cytosol)
   Genes: Agxt

3. Aminoacetone:oxygen oxidoreductase(deaminating)(flavin-containing), EC 1.4.3.21, 1.4.3.4, 1.4.3.6
   h2o + o2 + aminoacetone => ammonium + hydrogen peroxide + methylglyoxal  (cytosol)
   Genes: Aoc3 or Aoc2 or Maob or LOC100760815

4. Aldose reductase, EC 1.2.1.19, 1.2.1.23, 1.2.1.49
   h2o + NADP+ + methylglyoxal => 2 H+ + NADPH + pyruvate  (cytosol)
   Genes: Akr1b1

5. p-cumic alcohol:NAD+ oxidoreductase Glycine, serine and threonine metabolism EC:1.2.1.8
   h2o + NAD+ + betaine aldehyde <=> 2 H+ + NADH + glycine betaine  (cytosol)
   Genes: Aldh7a1 or Aldh9a1

6. p-Cumic alcohol:NADP+ oxidoreductase Glycine, serine and threonine metabolism EC:1.2.1.8
   h2o + NADP+ + betaine aldehyde <=> 2 H+ + NADPH + glycine betaine  (cytosol)
   Genes: Aldh7a1

7. choline dehydrogenase (FAD acceptor), mitochondrial, EC 1.1.99.1
   FAD + choline c5h14no => FADH2 + betaine aldehyde  (mitochondrion)
   Genes: Chdh

8. betaine-aldehyde dehydrogenase, mitochondrial, EC 1.2.1.8
   h2o + NAD+ + betaine aldehyde => 2 H+ + NADH + glycine betaine  (mitochondrion)
   Genes: Aldh7a1

9. glycine hydroxymethyltransferase, reversible, mitochondrial, EC 2.1.2.1
   5,6,7,8-tetrahydrofolate + l-serine <=> glycine + h2o + 5,10-methylenetetrahydrofolate  (mitochondrion)
   Genes: Shmt2 or Shmt1

10. 5-aminolevulinate synthase, EC 2.3.1.37
   glycine + H+ + succinyl-coa => CoA + co2 + 5-amino-4-oxopentanoate  (mitochondrion)
   Genes: Alas2 or Alas1

11. glycine-cleavage complex (lipoylprotein), mitochondrial, EC 1.4.4.2
   glycine + H+ + lipoylprotein s2x <=> co2 + s aminomethyldihydrolipoylprotein ch6ns2x  (mitochondrion)
   Genes: Gldc and (Gcsh or LOC100756550)

12. glycine-cleavage complex (lipoylprotein) irreversible, mitochondrial, EC 2.1.2.10
   5,6,7,8-tetrahydrofolate + s aminomethyldihydrolipoylprotein ch6ns2x => ammonium + 5,10-methylenetetrahydrofolate + dihydrolipolprotein h2s2x  (mitochondrion)
   Genes: Amt and (Gcsh or LOC100756550)

13. glycine-cleavage complex (lipoylprotein), mitochondrial, EC 1.8.1.4
   NAD+ + dihydrolipolprotein h2s2x <=> H+ + NADH + lipoylprotein s2x  (mitochondrion)
   Genes: Dld or LOC100774281

14. glycine C-acetyltransferase, EC 2.3.1.29, 2.3.1.37
   glycine + acetyl-coa <=> CoA + l-2-amino-3-oxobutanoate  (mitochondrion)
   Genes: Gcat

15. L-2-amino-3-oxobutanoate decarboxylation, mitochondrial (spontaneous), EC 1.1.1.381
   H+ + l-2-amino-3-oxobutanoate => co2 + aminoacetone  (mitochondrion)

16. Glycolate:Oxygen 2-Oxidoreductase
   o2 + glycolate c2h3o3 => hydrogen peroxide + glyoxylate  (cytosol)
   Genes: Hao1 or Hao2

17. phosphoglycerate dehydrogenase, EC 1.1.1.95
   NAD+ + 3-phospho-d-glycerate => H+ + NADH + 3-phosphohydroxypyruvate  (cytosol)
   Genes: Phgdh

18. phosphoserine transaminase, EC 2.6.1.52
   l-glutamate(1-) + 3-phosphohydroxypyruvate => 2-oxoglutarate + o-phospho-l-serine  (cytosol)
   Genes: Psat1

19. phosphoserine phosphatase (L-serine), EC 3.1.3.3
   h2o + o-phospho-l-serine => phosphate + l-serine  (cytosol)
   Genes: Psph

20. glycine hydroxymethyltransferase, reversible, EC 2.1.2.1
   l-serine + 5,6,7,8-tetrahydrofolate <=> h2o + glycine + 5,10-methylenetetrahydrofolate  (cytosol)
   Genes: Shmt1

21. L-threonine deaminase, EC 4.3.1.19
   l-threonine => ammonium + 2-oxobutanoate  (cytosol)
   Genes: Sds or Sdsl

22. serine-pyruvate aminotransferase
   pyruvate + l-serine => l-alanine + hydroxypyruvate  (mitochondrion)
   Genes: Agxt2

23. dihydrolipoamide dehydrogenase, EC 1.8.1, 1.8.1.4
   NAD+ + dihydrolipoamide c8h17nos2 <=> H+ + NADH + lipoamide c8h15nos2  (mitochondrion)
   Genes: Dld and (Gcsh or LOC100756550)